Vitamin B12 metabolism in Escherichia coli KTE194
Subsystem of AGORA2 Escherichia coli KTE194, a genome-scale metabolic model of Escherichia coli KTE194, version 2.01. It holds 21 reactions and 15 genes.

1. adenosylcobinamide-phosphate synthase (ADCPS1), EC 6.3.1.10
   adenosyl-cobyric acid + 1-Aminopropan-2-ol + ATP → Adenosyl cobinamide + ADP + H+ + phosphate  (cytosol)
   Genes: 1181740.3.1662.peg

2. Adenosyl cobinamide kinase (ADOCBIK), EC 2.7.1.156
   Adenosyl cobinamide + ATP → Adenosyl cobinamide phosphate + ADP + H+  (cytosol)
   Genes: A13Y_RS11565 or (A13Y_RS21430 or WP_000951865.1)

3. Adenosyl cobinamide phosphate guanyltransferase (ACBIPGT), EC 2.7.1.156
   Adenosyl cobinamide phosphate + GTP + H+ → Adenosine-GDP-cobinamide + Diphosphate  (cytosol)
   Genes: 1181740.3.2586_35.peg

4. Adenosylcobalamin 5-phosphate synthase (ADOCBLS), EC 3.1.3.73
   Adenosine-GDP-cobinamide + N1-(alpha-D-ribosyl)-5,6-dimethylbenzimidazole → Adenosylcobalamin + GMP + H+  (cytosol)
   Genes: 1181740.3.2585_37.peg

5. cob(I)alamin adenosyltransferase (CBLAT), EC 2.5.1.17
   ATP + Cob(I)alamin + H+ ⇌ Adenosylcobalamin + triphosphate(5-)  (cytosol)

6. Cobinamide adenyltransferase (CBIAT), EC 2.5.1.17
   ATP + Cobinamide + H+ ⇌ Adenosyl cobinamide + triphosphate(5-)  (cytosol)
   Genes: A13Y_RS14880

7. Adenosyl cobinamide kinase (GTP) (ADOCBIK2), EC 2.7.1.156
   Adenosyl cobinamide + GTP → Adenosyl cobinamide phosphate + GDP + H+  (cytosol)
   Genes: A13Y_RS11565 or (WP_000951865.1 or A13Y_RS21430)

8. adenosylcobinamide-phosphate synthase (ADCPS2), EC 6.3.1.10
   adenosyl-cobyric acid + D-1-Aminopropan-2-ol O-phosphate + ATP → Adenosyl cobinamide phosphate + ADP + H+ + phosphate  (cytosol)
   Genes: 1181740.3.1662.peg

9. NADH cobIIalamin oxidoreductase (CBL2D), EC 1.16.1.4
   2 Cob(I)alamin + H+ + NAD+ ⇌ 2 Cob(II)alamin + NADH  (cytosol)
   Genes: A13Y_RS11470

10. precorrin-4 C11-methyltransferase (CPC4MT), EC 2.1.1.133
   S-Adenosyl-L-methionine + cobalt-precorrin 4 → S-Adenosyl-L-homocysteine + cobalt-precorrin 5 + H+  (cytosol)

11. S adenosyl L methionine precorrin 1 C methyltransferase (P1CM)
   S-Adenosyl-L-methionine + Precorrin 1 ⇌ S-Adenosyl-L-homocysteine + dihydrosirohydrochlorin  (cytosol)
   Genes: A13Y_RS04385

12. S adenosyl L methionine uroporphyrinogen III C methyltransferase (UPP3MT3)
   S-Adenosyl-L-methionine + Uroporphyrinogen III ⇌ S-Adenosyl-L-homocysteine + H+ + Precorrin 1  (cytosol)
   Genes: A13Y_RS04385

13. sirohydrochlorin dehydrogenase (NAD) (SHCHD2), EC 1.3.1.76, 2.1.1.107
   dihydrosirohydrochlorin + NAD+ → H+ + NADH + sirohydrochlorin  (cytosol)
   Genes: 1181740.3.4101_1_2.peg or 1181740.3.4101_1_2.peg

14. sirohydrochlorin ferrochelatase (SHCHF), EC 2.1.1.107, 1.3.1.76, 4.99.1.4
   Fe2+ + sirohydrochlorin → 3 H+ + Siroheme  (cytosol)
   Genes: A13Y_RS04385

15. precorrin-5 C1-methyltransferase (CPC5MT), EC 2.1.1.-
   S-Adenosyl-L-methionine + cobalt-precorrin 5 + H2O → Acetaldehyde + S-Adenosyl-L-homocysteine + cobalt-precorrin 6 + H+  (cytosol)

16. Oxygen Independent coproporphyrinogen-III oxidase (CPPPGO2), EC 1.3.99.22
   2 S-Adenosyl-L-methionine + Coproporphyrinogen III → 2 CO2 + 2 5-Deoxyadenosine + 2 L-methionine + Protoporphyrinogen IX  (cytosol)
   Genes: A13Y_RS01690

17. protoporphyrinogen oxidase (anaerobic) (PPPGO3), EC 1.3.3.4
   3 Fumarate + Protoporphyrinogen IX → Protoporphyrin + 3 Succinate  (cytosol)
   Genes: A13Y_RS01745

18. cob(II)yrinic acid a,c-diamide reductase (CYRDAR), EC 1.16.8.1
   2 Cob(II)yrinate a,c diamide + NADH → 2 Cob(I)yrinate a,c diamide + H+ + NAD+  (cytosol)

19. cob(I)yrinic acid a,c-diamide adenosyltransferase (CYRDAAT), EC 2.5.1.17
   ATP + Cob(I)yrinate a,c diamide + H+ → Adenosyl cobyrinate diamide + triphosphate(5-)  (cytosol)
   Genes: 1181740.3.1872_31.peg or 1181740.3.2602_30.peg

20. L threonine kinase (LTHRK), EC 2.7.1.177
   ATP + L-threonine → ADP + H+ + L-Threonine O-3-phosphate  (cytosol)

21. alpha-ribazole 5-phosphate phosphatase (RZ5PP), EC 3.1.3.-
   N1-(5-Phospho-alpha-D-ribosyl)-5,6-dimethylbenzimidazole + H2O → phosphate + N1-(alpha-D-ribosyl)-5,6-dimethylbenzimidazole  (cytosol)
   Genes: A13Y_RS18900